palmitoyl ethanolamide biosynthesis in an organism or community that the file does not name
Subsystem of Mergem of  translated to metanetx (mergem v1.1.0) (natJimenez/eukaryo_methods), a genome-scale metabolic model of an organism or community that the file does not name. It holds 5 reactions and 42 genes.

1. RXN-20516
   an N-palmitoyl-phosphatidylethanolamine + H2O -> palmitoyl ethanolamide + a 1,2-diacyl-sn-glycerol 3-phosphate + H+  (cytosol)
   Genes: gp_EGV__NINE____TWO____SEVEN____EIGHT____ZERO______FOUR____SIX______ONE__

2. RXN-20564
   palmitoyl-CoA + sn-glycerol 3-phosphate -> 1-palmitoyl-sn-glycerol 3-phosphate + CoA  (cytosol)
   Genes: gp_EGW__ZERO____FOUR____NINE____SEVEN____FOUR______FOUR____SIX______ONE__ or gp_EGW__ZERO____THREE____THREE____EIGHT____SIX______FOUR____SIX______ONE__ or gp_EGV__NINE____FIVE____ZERO____THREE____ZERO______FOUR____SIX______ONE__ or gp_EGW__ONE____ONE____TWO____FOUR____SEVEN______FOUR____SIX______ONE__

3. 1-acylglycerol-3-phosphate O-acyltransferase
   an acyl-CoA + 1-palmitoyl-sn-glycerol 3-phosphate -> a 1-palmitoyl-2-acyl-sn-glycerol 3-phosphate + CoA  (cytosol)
   Genes: gp_EGV__NINE____NINE____TWO____TWO____EIGHT______FOUR____SIX______ONE__ or gp_EGW__ZERO____FOUR____ZERO____EIGHT____EIGHT______FOUR____SIX______ONE__ or gp_EGW__ONE____ONE____THREE____SEVEN____THREE______FOUR____SIX______ONE__ or gp_EGW__ZERO____FIVE____SEVEN____FOUR____SEVEN______FOUR____SIX______ONE__ or gp_EGV__NINE____THREE____ONE____SIX____FIVE______FOUR____SIX______ONE__ or gp_EGW__ZERO____SEVEN____THREE____SEVEN____THREE______FOUR____SIX______ONE__ or gp_EGV__NINE____TWO____ZERO____ONE____SIX______FOUR____SIX______ONE__ or gp_EGV__NINE____EIGHT____ZERO____SIX____ONE______FOUR____SIX______ONE__ or gp_EGV__NINE____FIVE____TWO____FIVE____ONE______FOUR____SIX______ONE__ or gp_EGW__ZERO____ZERO____FIVE____FIVE____SIX______FOUR____SIX______ONE__ or gp_EGW__ZERO____SEVEN____THREE____SEVEN____TWO______FOUR____SIX______ONE__ or gp_EGW__ONE____ONE____TWO____FOUR____SEVEN______FOUR____SIX______ONE__ or gp_EGW__ONE____FOUR____SEVEN____SEVEN____TWO______FOUR____SIX______ONE__ or gp_EGW__ZERO____EIGHT____THREE____FIVE____ONE______FOUR____SIX______ONE__ or gp_EGV__NINE____EIGHT____THREE____ONE____NINE______FOUR____SIX______ONE__ or gp_EGV__NINE____FIVE____ZERO____THREE____ZERO______FOUR____SIX______ONE__ or gp_EGW__ZERO____FOUR____SEVEN____THREE____FIVE______FOUR____SIX______ONE__ or gp_EGV__NINE____EIGHT____FIVE____FIVE____SIX______FOUR____SIX______ONE__ or gp_EGW__ONE____TWO____NINE____ZERO____FOUR______FOUR____SIX______ONE__ or gp_EGV__NINE____FOUR____TWO____FOUR____EIGHT______FOUR____SIX______ONE__ or gp_EGV__NINE____EIGHT____SIX____NINE____NINE______FOUR____SIX______ONE__

4. phosphatidate phosphatase
   a 1-palmitoyl-2-acyl-sn-glycerol 3-phosphate + H2O -> a 1-palmitoyl-2-acyl-sn-glycerol + phosphate  (cytosol)
   Genes: gp_EGW__ZERO____FIVE____SEVEN____ZERO____NINE______FOUR____SIX______ONE__ or gp_EGW__ONE____THREE____FIVE____SIX____ONE______FOUR____SIX______ONE__ or gp_EGV__NINE____ONE____SEVEN____ONE____TWO______FOUR____SIX______ONE__ or gp_EGV__NINE____NINE____FOUR____SEVEN____ONE______FOUR____SIX______ONE__ or gp_EGW__ZERO____ONE____SIX____ZERO____ZERO______FOUR____SIX______ONE__ or gp_EGW__ZERO____TWO____EIGHT____THREE____NINE______FOUR____SIX______ONE__ or gp_EGV__NINE____SIX____NINE____FOUR____SIX______FOUR____SIX______ONE__ or gp_EGW__ZERO____EIGHT____FOUR____NINE____THREE______FOUR____SIX______ONE__ or gp_EGW__ONE____TWO____ONE____SIX____SEVEN______FOUR____SIX______ONE__ or gp_EGV__NINE____SIX____NINE____FOUR____THREE______FOUR____SIX______ONE__ or gp_EGV__NINE____NINE____FOUR____FIVE____TWO______FOUR____SIX______ONE__ or gp_EGV__NINE____FOUR____SIX____SIX____FOUR______FOUR____SIX______ONE__ or gp_EGV__NINE____THREE____TWO____ZERO____EIGHT______FOUR____SIX______ONE__ or gp_EGV__NINE____SIX____ONE____SEVEN____TWO______FOUR____SIX______ONE__ or gp_EGV__NINE____THREE____ONE____ZERO____ONE______FOUR____SIX______ONE__

5. diacylglycerol cholinephosphotransferase
   CDP-choline + a 1-palmitoyl-2-acyl-sn-glycerol -> a 1-palmitoyl-2-acyl-sn-glycero-3-phosphocholine + CMP + H+  (cytosol)
   Genes: gp_EGW__ZERO____TWO____FOUR____SEVEN____TWO______FOUR____SIX______ONE__ or gp_EGV__NINE____THREE____THREE____ONE____THREE______FOUR____SIX______ONE__ or gp_EGW__ZERO____THREE____FIVE____THREE____SIX______FOUR____SIX______ONE__

Genes: gp_EGV__NINE____TWO____SEVEN____EIGHT____ZERO______FOUR____SIX______ONE__, gp_EGW__ZERO____FOUR____NINE____SEVEN____FOUR______FOUR____SIX______ONE__, gp_EGW__ZERO____THREE____THREE____EIGHT____SIX______FOUR____SIX______ONE__, gp_EGV__NINE____FIVE____ZERO____THREE____ZERO______FOUR____SIX______ONE__, gp_EGW__ONE____ONE____TWO____FOUR____SEVEN______FOUR____SIX______ONE__, gp_EGV__NINE____NINE____TWO____TWO____EIGHT______FOUR____SIX______ONE__, gp_EGW__ZERO____FOUR____ZERO____EIGHT____EIGHT______FOUR____SIX______ONE__, gp_EGW__ONE____ONE____THREE____SEVEN____THREE______FOUR____SIX______ONE__, gp_EGW__ZERO____FIVE____SEVEN____FOUR____SEVEN______FOUR____SIX______ONE__, gp_EGV__NINE____THREE____ONE____SIX____FIVE______FOUR____SIX______ONE__, gp_EGW__ZERO____SEVEN____THREE____SEVEN____THREE______FOUR____SIX______ONE__, gp_EGV__NINE____TWO____ZERO____ONE____SIX______FOUR____SIX______ONE__, gp_EGV__NINE____EIGHT____ZERO____SIX____ONE______FOUR____SIX______ONE__, gp_EGV__NINE____FIVE____TWO____FIVE____ONE______FOUR____SIX______ONE__, gp_EGW__ZERO____ZERO____FIVE____FIVE____SIX______FOUR____SIX______ONE__, gp_EGW__ZERO____SEVEN____THREE____SEVEN____TWO______FOUR____SIX______ONE__, gp_EGW__ONE____FOUR____SEVEN____SEVEN____TWO______FOUR____SIX______ONE__, gp_EGW__ZERO____EIGHT____THREE____FIVE____ONE______FOUR____SIX______ONE__, gp_EGV__NINE____EIGHT____THREE____ONE____NINE______FOUR____SIX______ONE__, gp_EGW__ZERO____FOUR____SEVEN____THREE____FIVE______FOUR____SIX______ONE__, gp_EGV__NINE____EIGHT____FIVE____FIVE____SIX______FOUR____SIX______ONE__, gp_EGW__ONE____TWO____NINE____ZERO____FOUR______FOUR____SIX______ONE__, gp_EGV__NINE____FOUR____TWO____FOUR____EIGHT______FOUR____SIX______ONE__, gp_EGV__NINE____EIGHT____SIX____NINE____NINE______FOUR____SIX______ONE__, gp_EGW__ZERO____FIVE____SEVEN____ZERO____NINE______FOUR____SIX______ONE__, gp_EGW__ONE____THREE____FIVE____SIX____ONE______FOUR____SIX______ONE__, gp_EGV__NINE____ONE____SEVEN____ONE____TWO______FOUR____SIX______ONE__, gp_EGV__NINE____NINE____FOUR____SEVEN____ONE______FOUR____SIX______ONE__, gp_EGW__ZERO____ONE____SIX____ZERO____ZERO______FOUR____SIX______ONE__, gp_EGW__ZERO____TWO____EIGHT____THREE____NINE______FOUR____SIX______ONE__, gp_EGV__NINE____SIX____NINE____FOUR____SIX______FOUR____SIX______ONE__, gp_EGW__ZERO____EIGHT____FOUR____NINE____THREE______FOUR____SIX______ONE__, gp_EGW__ONE____TWO____ONE____SIX____SEVEN______FOUR____SIX______ONE__, gp_EGV__NINE____SIX____NINE____FOUR____THREE______FOUR____SIX______ONE__, gp_EGV__NINE____NINE____FOUR____FIVE____TWO______FOUR____SIX______ONE__, gp_EGV__NINE____FOUR____SIX____SIX____FOUR______FOUR____SIX______ONE__, gp_EGV__NINE____THREE____TWO____ZERO____EIGHT______FOUR____SIX______ONE__, gp_EGV__NINE____SIX____ONE____SEVEN____TWO______FOUR____SIX______ONE__, gp_EGV__NINE____THREE____ONE____ZERO____ONE______FOUR____SIX______ONE__, gp_EGW__ZERO____TWO____FOUR____SEVEN____TWO______FOUR____SIX______ONE__, gp_EGV__NINE____THREE____THREE____ONE____THREE______FOUR____SIX______ONE__, gp_EGW__ZERO____THREE____FIVE____THREE____SIX______FOUR____SIX______ONE__